Butanoate metabolism in Escherichia coli PA8
Subsystem of AGORA2 Escherichia coli PA8, a genome-scale metabolic model of Escherichia coli PA8, version 2.01. It holds 8 reactions and 7 genes.

reaction | equation | compartment | EC | gene rule | PMID
(S)-3-Hydroxybutanoyl-coa[c] 3-epimerase | (S)-3-hydroxybutanoyl-CoA(4-) <-> (R)-3-hydroxybutanoyl-CoA(4-) | cytosol | 5.1.2.3 | ECPA8_RS01985 or ECPA8_RS09260 | -
Acetyl-CoA:acetoacetyl-CoA transferase, reversible | Acetoacetyl-CoA + Acetate <-> Acetoacetate + Acetyl-CoA | cytosol | 2.8.3.8 | ECPA8_RS13500 and ECPA8_RS13500 | -
Acetyl-CoA:butyrate-CoA transferase, reversible | Acetate + Butanoyl-CoA <-> Acetyl-CoA + Butyrate | cytosol | 2.8.3.8 | ECPA8_RS13500 and ECPA8_RS13500 | -
glutaryl-CoA dehydrogenase | FAD + glutaryl-CoA(5-) + H+ -> crotonoyl-CoA(4-) + CO2 + FADH2 | cytosol | 1.3.8.6 | - | -
acyl-CoA dehydrogenase (butanoyl-CoA) | crotonoyl-CoA(4-) + H+ + NADH <-> Butanoyl-CoA + NAD+ | cytosol | 1.3.8.1 | ECPA8_RS21125 | -
malate decarboxylating oxidoreductase (decarboxylating) | D-Malate + NAD+ -> CO2 + NADH + Pyruvate | cytosol | 1.1.1.83 | ECPA8_RS12965 and ECPA8_RS12965 | -
succinate-semialdehyde dehydrogenase (NAD), reversible | H2O + NAD+ + Succinic semialdehyde <-> 2 H+ + NADH + Succinate | cytosol | 1.2.1.16, 1.2.1.24 | ECPA8_RS14325 | -
succinate-semialdehyde dehydrogenase (NADP), reversible | H2O + NADP+ + Succinic semialdehyde <-> 2 H+ + NADPH + Succinate | cytosol | 1.2.1.16 | ECPA8_RS07510 | -

Genes: ECPA8_RS01985, ECPA8_RS09260, ECPA8_RS13500, ECPA8_RS21125, ECPA8_RS12965, ECPA8_RS14325, ECPA8_RS07510